H_sapiens_RECON1 (ankueken/SCC): Oxidative Phosphorylation (part 4 of 7)
Organism: an organism or community that the file does not name
18 reactions and 117 genes.

(continued) 10632_AT1 and 522_AT5 and 9551_AT2) or (4905_AT1 and 9551_AT1 and 515_AT3 and 10476_AT2 and 522_AT1 and 516_AT2 and 521_AT1 and 10632_AT1) or (4905_AT1 and 9551_AT1 and 10476_AT2 and 522_AT1 and 521_AT1 and 515_AT1 and 10632_AT1 and 518_AT2) or (4905_AT1 and 9551_AT1 and 515_AT3 and 521_AT1 and 518_AT1 and 10632_AT1 and 10476_AT1 and 522_AT4) or (4905_AT1 and 515_AT3 and 521_AT1 and 10632_AT1 and 10476_AT1 and 517_AT2 and 9551_AT3 and 522_AT5) or (4905_AT1 and 9551_AT1 and 516_AT2 and 521_AT1 and 515_AT1 and 10632_AT1 and 10476_AT1 and 522_AT5) or (4905_AT1 and 9551_AT1 and 515_AT3 and 521_AT1 and 10632_AT1 and 10476_AT1 and 518_AT2 and 522_AT3) or (518_AT3 and 4905_AT1 and 522_AT1 and 521_AT1 and 515_AT1 and 10632_AT1 and 10476_AT1 and 9551_AT2) or (518_AT3 and 4905_AT1 and 9551_AT1 and 515_AT3 and 521_AT1 and 10632_AT1 and 10476_AT1 and 522_AT4) or (517_AT1 and 4905_AT1 and 9551_AT1 and 522_AT1 and 521_AT1 and 515_AT1 and 10632_AT1 and 10476_AT1) or (518_AT3 and 4905_AT1 and 515_AT3 and 10476_AT2 and 522_AT1 and 521_AT1 and 10632_AT1 and 9551_AT3) or (518_AT3 and 4905_AT1 and 515_AT2 and 10476_AT2 and 521_AT1 and 10632_AT1 and 9551_AT3 and 522_AT4) or (4905_AT1 and 9551_AT1 and 515_AT2 and 10476_AT2 and 521_AT1 and 10632_AT1 and 517_AT2 and 522_AT4) or (4905_AT1 and 515_AT3 and 10476_AT2 and 522_AT1 and 521_AT1 and 518_AT1 and 10632_AT1 and 9551_AT2) or (4905_AT1 and 9551_AT1 and 515_AT2 and 522_AT1 and 521_AT1 and 518_AT1 and 10632_AT1 and 10476_AT1) or (517_AT1 and 4905_AT1 and 521_AT1 and 515_AT1 and 10632_AT1 and 10476_AT1 and 9551_AT3 and 522_AT5) or (4905_AT1 and 515_AT3 and 521_AT1 and 518_AT1 and 10632_AT1 and 10476_AT1 and 9551_AT3 and 522_AT4) or (4905_AT1 and 9551_AT1 and 515_AT2 and 10476_AT2 and 522_AT1 and 516_AT2 and 521_AT1 and 10632_AT1) or (517_AT1 and 4905_AT1 and 515_AT3 and 10476_AT2 and 522_AT1 and 521_AT1 and 10632_AT1 and 9551_AT2) or (4905_AT1 and 521_AT1 and 515_AT1 and 10632_AT1 and 10476_AT1 and 517_AT2 and 522_AT5 and 9551_AT2) or (4905_AT1 and 516_AT1 and 515_AT2 and 521_AT1 and 10632_AT1 and 10476_AT1 and 9551_AT2 and 522_AT3) or (517_AT1 and 4905_AT1 and 515_AT2 and 521_AT1 and 10632_AT1 and 10476_AT1 and 522_AT4 and 9551_AT2) or (4905_AT1 and 9551_AT1 and 515_AT3 and 10476_AT2 and 521_AT1 and 10632_AT1 and 517_AT2 and 522_AT4) or (518_AT3 and 4905_AT1 and 522_AT2 and 10476_AT2 and 521_AT1 and 515_AT1 and 10632_AT1 and 9551_AT3) or (4905_AT1 and 516_AT1 and 515_AT3 and 10476_AT2 and 522_AT1 and 521_AT1 and 10632_AT1 and 9551_AT2) or (4905_AT1 and 516_AT1 and 9551_AT1 and 515_AT3 and 522_AT1 and 521_AT1 and 10632_AT1 and 10476_AT1) or (4905_AT1 and 516_AT1 and 515_AT3 and 10476_AT2 and 522_AT1 and 521_AT1 and 10632_AT1 and 9551_AT3) or (4905_AT1 and 515_AT3 and 516_AT2 and 521_AT1 and 10632_AT1 and 10476_AT1 and 522_AT5 and 9551_AT2) or (4905_AT1 and 515_AT2 and 521_AT1 and 518_AT1 and 10632_AT1 and 10476_AT1 and 9551_AT3 and 522_AT4) or (517_AT1 and 4905_AT1 and 9551_AT1 and 515_AT3 and 10476_AT2 and 522_AT1 and 521_AT1 and 10632_AT1) or (4905_AT1 and 522_AT2 and 10476_AT2 and 521_AT1 and 515_AT1 and 10632_AT1 and 517_AT2 and 9551_AT2) or (4905_AT1 and 516_AT1 and 10476_AT2 and 521_AT1 and 515_AT1 and 10632_AT1 and 9551_AT3 and 522_AT4) or (4905_AT1 and 515_AT3 and 521_AT1 and 10632_AT1 and 10476_AT1 and 517_AT2 and 9551_AT2 and 522_AT3) or (518_AT3 and 4905_AT1 and 9551_AT1 and 515_AT3 and 521_AT1 and 10632_AT1 and 10476_AT1 and 522_AT5) or (4905_AT1 and 10476_AT2 and 521_AT1 and 515_AT1 and 10632_AT1 and 9551_AT3 and 518_AT2 and 522_AT3) or (517_AT1 and 4905_AT1 and 521_AT1 and 515_AT1 and 10632_AT1 and 10476_AT1 and 522_AT4 and 9551_AT2) or (517_AT1 and 4905_AT1 and 515_AT3 and 10476_AT2 and 521_AT1 and 10632_AT1 and 9551_AT3 and 522_AT3) or (4905_AT1 and 9551_AT1 and 515_AT2 and 10476_AT2 and 522_AT1 and 521_AT1 and 10632_AT1 and 518_AT2) or (4905_AT1 and 515_AT3 and 521_AT1 and 10632_AT1 and 10476_AT1 and 9551_AT3 and 518_AT2 and 522_AT3) or (517_AT1 and 4905_AT1 and 515_AT2 and 10476_AT2 and 521_AT1 and 10632_AT1 and 9551_AT3 and 522_AT5) or (4905_AT1 and 522_AT2 and 10476_AT2 and 521_AT1 and 518_AT1 and 515_AT1 and 10632_AT1 and 9551_AT2) or (517_AT1 and 4905_AT1 and 9551_AT1 and 522_AT2 and 10476_AT2 and 521_AT1 and 515_AT1 and 10632_AT1) or (4905_AT1 and 515_AT2 and 10476_AT2 and 521_AT1 and 10632_AT1 and 517_AT2 and 522_AT5 and 9551_AT2) or (4905_AT1 and 516_AT1 and 10476_AT2 and 521_AT1 and 515_AT1 and 10632_AT1 and 522_AT5 and 9551_AT2) or (517_AT1 and 4905_AT1 and 10476_AT2 and 521_AT1 and 515_AT1 and 10632_AT1 and 9551_AT3 and 522_AT4) or (4905_AT1 and 515_AT2 and 10476_AT2 and 522_AT1 and 521_AT1 and 10632_AT1 and 518_AT2 and 9551_AT2) or (4905_AT1 and 9551_AT1 and 515_AT3 and 522_AT2 and 10476_AT2 and 521_AT1 and 10632_AT1 and 517_AT2) or (4905_AT1 and 9551_AT1 and 10476_AT2 and 522_AT1 and 521_AT1 and 515_AT1 and 10632_AT1 and 517_AT2) or (4905_AT1 and 10476_AT2 and 522_AT1 and 516_AT2 and 521_AT1 and 515_AT1 and 10632_AT1 and 9551_AT2) or (518_AT3 and 4905_AT1 and 9551_AT1 and 515_AT2 and 521_AT1 and 10632_AT1 and 10476_AT1 and 522_AT3) or (4905_AT1 and 516_AT1 and 522_AT1 and 521_AT1 and 515_AT1 and 10632_AT1 and 10476_AT1 and 9551_AT2) or (4905_AT1 and 516_AT1 and 9551_AT1 and 10476_AT2 and 521_AT1 and 515_AT1 and 10632_AT1 and 522_AT3) or (4905_AT1 and 522_AT2 and 515_AT2 and 521_AT1 and 10632_AT1 and 10476_AT1 and 517_AT2 and 9551_AT2) or (4905_AT1 and 9551_AT1 and 515_AT2 and 10476_AT2 and 522_AT1 and 521_AT1 and 518_AT1 and 10632_AT1) or (517_AT1 and 4905_AT1 and 9551_AT1 and 515_AT3 and 521_AT1 and 10632_AT1 and 10476_AT1 and 522_AT4) or (4905_AT1 and 9551_AT1 and 515_AT2 and 10476_AT2 and 521_AT1 and 518_AT1 and 10632_AT1 and 522_AT3) or (517_AT1 and 4905_AT1 and 515_AT3 and 10476_AT2 and 521_AT1 and 10632_AT1 and 9551_AT3 and 522_AT5) or (518_AT3 and 4905_AT1 and 9551_AT1 and 515_AT3 and 10476_AT2 and 521_AT1 and 10632_AT1 and 522_AT4) or (4905_AT1 and 10476_AT2 and 522_AT1 and 521_AT1 and 518_AT1 and 515_AT1 and 10632_AT1 and 9551_AT2) or (4905_AT1 and 515_AT3 and 522_AT2 and 10476_AT2 and 521_AT1 and 518_AT1 and 10632_AT1 and 9551_AT3) or (4905_AT1 and 9551_AT1 and 515_AT3 and 516_AT2 and 521_AT1 and 10632_AT1 and 10476_AT1 and 522_AT4) or (4905_AT1 and 9551_AT1 and 515_AT3 and 10476_AT2 and 516_AT2 and 521_AT1 and 10632_AT1 and 522_AT3) or (4905_AT1 and 9551_AT1 and 515_AT2 and 10476_AT2 and 521_AT1 and 10632_AT1 and 522_AT5 and 518_AT2) or (4905_AT1 and 522_AT2 and 521_AT1 and 515_AT1 and 10632_AT1 and 10476_AT1 and 517_AT2 and 9551_AT2) or (4905_AT1 and 516_AT1 and 515_AT2 and 10476_AT2 and 521_AT1 and 10632_AT1 and 9551_AT3 and 522_AT4) or (517_AT1 and 4905_AT1 and 521_AT1 and 515_AT1 and 10632_AT1 and 10476_AT1 and 522_AT5 and 9551_AT2) or (4905_AT1 and 515_AT2 and 10476_AT2 and 522_AT1 and 521_AT1 and 10632_AT1 and 517_AT2 and 9551_AT3) or (4905_AT1 and 9551_AT1 and 522_AT2 and 515_AT2 and 521_AT1 and 10632_AT1 and 10476_AT1 and 517_AT2) or (518_AT3 and 4905_AT1 and 10476_AT2 and 521_AT1 and 515_AT1 and 10632_AT1 and 9551_AT3 and 522_AT4) or (517_AT1 and 4905_AT1 and 9551_AT1 and 522_AT2 and 515_AT2 and 521_AT1 and 10632_AT1 and 10476_AT1) or (4905_AT1 and 515_AT3 and 10476_AT2 and 521_AT1 and 10632_AT1 and 9551_AT3 and 518_AT2 and 522_AT3) or (517_AT1 and 4905_AT1 and 515_AT2 and 10476_AT2 and 522_AT1 and 521_AT1 and 10632_AT1 and 9551_AT3) or (4905_AT1 and 9551_AT1 and 522_AT1 and 521_AT1 and 515_AT1 and 10632_AT1 and 10476_AT1 and 518_AT2) or (4905_AT1 and 515_AT2 and 10476_AT2 and 521_AT1 and 10632_AT1 and 522_AT4 and 518_AT2 and 9551_AT2) or (4905_AT1 and 9551_AT1 and 515_AT3 and 521_AT1 and 518_AT1 and 10632_AT1 and 10476_AT1 and 522_AT3) or (4905_AT1 and 9551_AT1 and 515_AT3 and 522_AT2 and 521_AT1 and 518_AT1 and 10632_AT1 and 10476_AT1) or (518_AT3 and 4905_AT1 and 515_AT3 and 10476_AT2 and 521_AT1 and 10632_AT1 and 522_AT5 and 9551_AT2) or (518_AT3 and 4905_AT1 and 515_AT2 and 521_AT1 and 10632_AT1 and 10476_AT1 and 9551_AT3 and 522_AT5) or (4905_AT1 and 515_AT2 and 10476_AT2 and 516_AT2 and 521_AT1 and 10632_AT1 and 9551_AT2 and 522_AT3) or (4905_AT1 and 521_AT1 and 515_AT1 and 10632_AT1 and 10476_AT1 and 522_AT4 and 518_AT2 and 9551_AT2) or (4905_AT1 and 10476_AT2 and 522_AT1 and 521_AT1 and 518_AT1 and 515_AT1 and 10632_AT1 and 9551_AT3) or (4905_AT1 and 9551_AT1 and 515_AT2 and 521_AT1 and 10632_AT1 and 10476_AT1 and 522_AT4 and 518_AT2) or (4905_AT1 and 522_AT1 and 521_AT1 and 518_AT1 and 515_AT1 and 10632_AT1 and 10476_AT1 and 9551_AT2) or (4905_AT1 and 515_AT2 and 10476_AT2 and 521_AT1 and 518_AT1 and 10632_AT1 and 9551_AT3 and 522_AT3) or (517_AT1 and 4905_AT1 and 515_AT3 and 522_AT2 and 521_AT1 and 10632_AT1 and 10476_AT1 and 9551_AT3) or (4905_AT1 and 522_AT2 and 515_AT2 and 10476_AT2 and 516_AT2 and 521_AT1 and 10632_AT1 and 9551_AT2) or (518_AT3 and 4905_AT1 and 10476_AT2 and 522_AT1 and 521_AT1 and 515_AT1 and 10632_AT1 and 9551_AT3) or (517_AT1 and 4905_AT1 and 522_AT1 and 521_AT1 and 515_AT1 and 10632_AT1 and 10476_AT1 and 9551_AT3) or (4905_AT1 and 515_AT3 and 521_AT1 and 10632_AT1 and 10476_AT1 and 518_AT2 and 9551_AT2 and 522_AT3) or (4905_AT1 and 9551_AT1 and 515_AT3 and 522_AT1 and 521_AT1 and 10632_AT1 and 10476_AT1 and 518_AT2) or (4905_AT1 and 515_AT3 and 10476_AT2 and 522_AT1 and 521_AT1 and 10632_AT1 and 517_AT2 and 9551_AT2) or (4905_AT1 and 515_AT3 and 521_AT1 and 10632_AT1 and 10476_AT1 and 517_AT2 and 9551_AT3 and 522_AT4) or (518_AT3 and 4905_AT1 and 521_AT1 and 515_AT1 and 10632_AT1 and 10476_AT1 and 9551_AT2 and 522_AT3) or (4905_AT1 and 9551_AT1 and 10476_AT2 and 521_AT1 and 515_AT1 and 10632_AT1 and 517_AT2 and 522_AT3) or (4905_AT1 and 515_AT2 and 10476_AT2 and 522_AT1 and 516_AT2 and 521_AT1 and 10632_AT1 and 9551_AT3) or (517_AT1 and 4905_AT1 and 9551_AT1 and 515_AT3 and 10476_AT2 and 521_AT1 and 10632_AT1 and 522_AT5) or (518_AT3 and 4905_AT1 and 515_AT3 and 522_AT2 and 521_AT1 and 10632_AT1 and 10476_AT1 and 9551_AT3) or (518_AT3 and 4905_AT1 and 9551_AT1 and 522_AT2 and 521_AT1 and 515_AT1 and 10632_AT1 and 10476_AT1) or (4905_AT1 and 515_AT2 and 516_AT2 and 521_AT1 and 10632_AT1 and 10476_AT1 and 9551_AT2 and 522_AT3) or (4905_AT1 and 515_AT2 and 521_AT1 and 10632_AT1 and 10476_AT1 and 517_AT2 and 9551_AT3 and 522_AT5) or (4905_AT1 and 516_AT1 and 515_AT3 and 522_AT1 and 521_AT1 and 10632_AT1 and 10476_AT1 and 9551_AT3) or (518_AT3 and 4905_AT1 and 9551_AT1 and 515_AT2 and 521_AT1 and 10632_AT1 and 10476_AT1 and 522_AT5) or (4905_AT1 and 516_AT1 and 9551_AT1 and 515_AT3 and 522_AT2 and 521_AT1 and 10632_AT1 and 10476_AT1) or (4905_AT1 and 9551_AT1 and 515_AT2 and 516_AT2 and 521_AT1 and 10632_AT1 and 10476_AT1 and 522_AT5) or (4905_AT1 and 521_AT1 and 518_AT1 and 515_AT1 and 10632_AT1 and 10476_AT1 and 522_AT4 and 9551_AT2) or (517_AT1 and 4905_AT1 and 515_AT2 and 10476_AT2 and 522_AT1 and 521_AT1 and 10632_AT1 and 9551_AT2) or (4905_AT1 and 516_AT1 and 515_AT2 and 521_AT1 and 10632_AT1 and 10476_AT1 and 522_AT4 and 9551_AT2) or (4905_AT1 and 9551_AT1 and 515_AT3 and 10476_AT2 and 521_AT1 and 518_AT1 and 10632_AT1 and 522_AT3) or (4905_AT1 and 515_AT3 and 10476_AT2 and 521_AT1 and 518_AT1 and 10632_AT1 and 522_AT5 and 9551_AT2) or (4905_AT1 and 516_AT1 and 515_AT3 and 10476_AT2 and 521_AT1 and 10632_AT1 and 522_AT5 and 9551_AT2) or (518_AT3 and 4905_AT1 and 515_AT3 and 522_AT1 and 521_AT1 and 10632_AT1 and 10476_AT1 and 9551_AT2) or (4905_AT1 and 516_AT2 and 521_AT1 and 515_AT1 and 10632_AT1 and 10476_AT1 and 522_AT4 and 9551_AT2) or (4905_AT1 and 516_AT1 and 515_AT3 and 10476_AT2 and 521_AT1 and 10632_AT1 and 9551_AT3 and 522_AT5) or (518_AT3 and 4905_AT1 and 9551_AT1 and 10476_AT2 and 522_AT1 and 521_AT1 and 515_AT1 and 10632_AT1) or (4905_AT1 and 515_AT3 and 522_AT2 and 521_AT1 and 10632_AT1 and 10476_AT1 and 518_AT2 and 9551_AT2) or (4905_AT1 and 522_AT1 and 516_AT2 and 521_AT1 and 515_AT1 and 10632_AT1 and 10476_AT1 and 9551_AT3) or (4905_AT1 and 515_AT2 and 521_AT1 and 518_AT1 and 10632_AT1 and 10476_AT1 and 9551_AT2 and 522_AT3) or (4905_AT1 and 521_AT1 and 515_AT1 and 10632_AT1 and 10476_AT1 and 517_AT2 and 9551_AT3 and 522_AT5) or (4905_AT1 and 515_AT2 and 10476_AT2 and 521_AT1 and 10632_AT1 and 517_AT2 and 9551_AT3 and 522_AT3) or (4905_AT1 and 9551_AT1 and 515_AT3 and 10476_AT2 and 522_AT1 and 521_AT1 and 10632_AT1 and 518_AT2) or (4905_AT1 and 515_AT3 and 522_AT1 and 521_AT1 and 10632_AT1 and 10476_AT1 and 517_AT2 and 9551_AT3) or (517_AT1 and 4905_AT1 and 9551_AT1 and 515_AT2 and 10476_AT2 and 522_AT1 and 521_AT1 and 10632_AT1) or (4905_AT1 and 9551_AT1 and 515_AT2 and 10476_AT2 and 516_AT2 and 521_AT1 and 10632_AT1 and 522_AT4) or (4905_AT1 and 9551_AT1 and 522_AT2 and 10476_AT2 and 521_AT1 and 515_AT1 and 10632_AT1 and 517_AT2) or (4905_AT1 and 516_AT1 and 10476_AT2 and 521_AT1 and 515_AT1 and 10632_AT1 and 522_AT4 and 9551_AT2) or (4905_AT1 and 516_AT1 and 521_AT1 and 515_AT1 and 10632_AT1 and 10476_AT1 and 522_AT5 and 9551_AT2) or (4905_AT1 and 516_AT2 and 521_AT1 and 515_AT1 and 10632_AT1 and 10476_AT1 and 522_AT5 and 9551_AT2) or (4905_AT1 and 516_AT2 and 521_AT1 and 515_AT1 and 10632_AT1 and 10476_AT1 and 9551_AT2 and 522_AT3) or (4905_AT1 and 516_AT1 and 522_AT2 and 521_AT1 and 515_AT1 and 10632_AT1 and 10476_AT1 and 9551_AT2) or (517_AT1 and 4905_AT1 and 10476_AT2 and 521_AT1 and 515_AT1 and 10632_AT1 and 522_AT4 and 9551_AT2) or (4905_AT1 and 9551_AT1 and 515_AT3 and 516_AT2 and 521_AT1 and 10632_AT1 and 10476_AT1 and 522_AT3) or (4905_AT1 and 10476_AT2 and 521_AT1 and 518_AT1 and 515_AT1 and 10632_AT1 and 9551_AT3 and 522_AT5) or (4905_AT1 and 9551_AT1 and 515_AT2 and 521_AT1 and 10632_AT1 and 10476_AT1 and 522_AT5 and 518_AT2) or (517_AT1 and 4905_AT1 and 515_AT3 and 522_AT1 and 521_AT1 and 10632_AT1 and 10476_AT1 and 9551_AT3) or (4905_AT1 and 515_AT3 and 521_AT1 and 10632_AT1 and 10476_AT1 and 9551_AT3 and 522_AT5 and 518_AT2) or (4905_AT1 and 522_AT2 and 521_AT1 and 515_AT1 and 10632_AT1 and 10476_AT1 and 518_AT2 and 9551_AT2) or (517_AT1 and 4905_AT1 and 9551_AT1 and 515_AT3 and 522_AT1 and 521_AT1 and 10632_AT1 and 10476_AT1) or (518_AT3 and 4905_AT1 and 9551_AT1 and 515_AT2 and 10476_AT2 and 522_AT1 and 521_AT1 and 10632_AT1) or (4905_AT1 and 515_AT3 and 521_AT1 and 518_AT1 and 10632_AT1 and 10476_AT1 and 522_AT5 and 9551_AT2) or (518_AT3 and 4905_AT1 and 515_AT3 and 10476_AT2 and 521_AT1 and 10632_AT1 and 9551_AT3 and 522_AT3) or (518_AT3 and 4905_AT1 and 9551_AT1 and 515_AT2 and 521_AT1 and 10632_AT1 and 10476_AT1 and 522_AT4) or (517_AT1 and 4905_AT1 and 10476_AT2 and 521_AT1 and 515_AT1 and 10632_AT1 and 9551_AT3 and 522_AT3) or (4905_AT1 and 515_AT2 and 10476_AT2 and 516_AT2 and 521_AT1 and 10632_AT1 and 522_AT5 and 9551_AT2) or (4905_AT1 and 9551_AT1 and 10476_AT2 and 521_AT1 and 518_AT1 and 515_AT1 and 10632_AT1 and 522_AT5) or (4905_AT1 and 521_AT1 and 515_AT1 and 10632_AT1 and 10476_AT1 and 517_AT2 and 9551_AT2 and 522_AT3) or (4905_AT1 and 522_AT2 and 515_AT2 and 10476_AT2 and 521_AT1 and 10632_AT1 and 518_AT2 and 9551_AT2) or (4905_AT1 and 515_AT3 and 522_AT2 and 521_AT1 and 10632_AT1 and 10476_AT1 and 517_AT2 and 9551_AT2) or (518_AT3 and 4905_AT1 and 9551_AT1 and 521_AT1 and 515_AT1 and 10632_AT1 and 10476_AT1 and 522_AT4) or (4905_AT1 and 516_AT1 and 515_AT2 and 10476_AT2 and 521_AT1 and 10632_AT1 and 9551_AT3 and 522_AT3) or (518_AT3 and 4905_AT1 and 522_AT1 and 521_AT1 and 515_AT1 and 10632_AT1 and 10476_AT1 and 9551_AT3) or (518_AT3 and 4905_AT1 and 9551_AT1 and 10476_AT2 and 521_AT1 and 515_AT1 and 10632_AT1 and 522_AT3) or (517_AT1 and 4905_AT1 and 515_AT2 and 521_AT1 and 10632_AT1 and 10476_AT1 and 9551_AT2 and 522_AT3) or (4905_AT1 and 9551_AT1 and 10476_AT2 and 521_AT1 and 518_AT1 and 515_AT1 and 10632_AT1 and 522_AT4) or (4905_AT1 and 9551_AT1 and 10476_AT2 and 516_AT2 and 521_AT1 and 515_AT1 and 10632_AT1 and 522_AT5) or (4905_AT1 and 9551_AT1 and 10476_AT2 and 516_AT2 and 521_AT1 and 515_AT1 and 10632_AT1 and 522_AT4) or (4905_AT1 and 515_AT2 and 10476_AT2 and 521_AT1 and 10632_AT1 and 9551_AT3 and 518_AT2 and 522_AT3) or (4905_AT1 and 9551_AT1 and 522_AT2 and 515_AT2 and 521_AT1 and 518_AT1 and 10632_AT1 and 10476_AT1) or (4905_AT1 and 515_AT2 and 521_AT1 and 518_AT1 and 10632_AT1 and 10476_AT1 and 9551_AT3 and 522_AT3) or (4905_AT1 and 515_AT3 and 521_AT1 and 518_AT1 and 10632_AT1 and 10476_AT1 and 9551_AT3 and 522_AT3) or (4905_AT1 and 515_AT3 and 10476_AT2 and 516_AT2 and 521_AT1 and 10632_AT1 and 9551_AT3 and 522_AT5) or (4905_AT1 and 516_AT1 and 515_AT2 and 521_AT1 and 10632_AT1 and 10476_AT1 and 522_AT5 and 9551_AT2) or (517_AT1 and 4905_AT1 and 9551_AT1 and 10476_AT2 and 521_AT1 and 515_AT1 and 10632_AT1 and 522_AT4) or (4905_AT1 and 515_AT2 and 10476_AT2 and 521_AT1 and 518_AT1 and 10632_AT1 and 9551_AT3 and 522_AT4) or (4905_AT1 and 522_AT2 and 515_AT2 and 516_AT2 and 521_AT1 and 10632_AT1 and 10476_AT1 and 9551_AT3) or (4905_AT1 and 515_AT3 and 10476_AT2 and 522_AT1 and 521_AT1 and 518_AT1 and 10632_AT1 and 9551_AT3) or (4905_AT1 and 10476_AT2 and 521_AT1 and 515_AT1 and 10632_AT1 and 517_AT2 and 9551_AT3 and 522_AT4) or (4905_AT1 and 9551_AT1 and 515_AT3 and 10476_AT2 and 521_AT1 and 10632_AT1 and 522_AT4 and 518_AT2) or (517_AT1 and 4905_AT1 and 9551_AT1 and 522_AT2 and 521_AT1 and 515_AT1 and 10632_AT1 and 10476_AT1) or (4905_AT1 and 522_AT2 and 521_AT1 and 515_AT1 and 10632_AT1 and 10476_AT1 and 517_AT2 and 9551_AT3) or (4905_AT1 and 515_AT3 and 10476_AT2 and 516_AT2 and 521_AT1 and 10632_AT1 and 9551_AT2 and 522_AT3) or (4905_AT1 and 9551_AT1 and 515_AT2 and 10476_AT2 and 522_AT1 and 521_AT1 and 10632_AT1 and 517_AT2) or (4905_AT1 and 515_AT2 and 521_AT1 and 10632_AT1 and 10476_AT1 and 9551_AT3 and 522_AT4 and 518_AT2) or (518_AT3 and 4905_AT1 and 10476_AT2 and 522_AT1 and 521_AT1 and 515_AT1 and 10632_AT1 and 9551_AT2) or (4905_AT1 and 9551_AT1 and 515_AT3 and 10476_AT2 and 522_AT1 and 521_AT1 and 518_AT1 and 10632_AT1) or (4905_AT1 and 9551_AT1 and 10476_AT2 and 521_AT1 and 515_AT1 and 10632_AT1 and 517_AT2 and 522_AT4) or (4905_AT1 and 516_AT1 and 10476_AT2 and 521_AT1 and 515_AT1 and 10632_AT1 and 9551_AT3 and 522_AT5) or (517_AT1 and 4905_AT1 and 515_AT2 and 522_AT1 and 521_AT1 and 10632_AT1 and 10476_AT1 and 9551_AT3) or (4905_AT1 and 515_AT3 and 521_AT1 and 10632_AT1 and 10476_AT1 and 522_AT4 and 518_AT2 and 9551_AT2) or (517_AT1 and 4905_AT1 and 515_AT3 and 521_AT1 and 10632_AT1 and 10476_AT1 and 522_AT5 and 9551_AT2) or (518_AT3 and 4905_AT1 and 515_AT2 and 10476_AT2 and 521_AT1 and 10632_AT1 and 9551_AT2 and 522_AT3) or (4905_AT1 and 516_AT1 and 515_AT3 and 521_AT1 and 10632_AT1 and 10476_AT1 and 9551_AT3 and 522_AT4) or (4905_AT1 and 516_AT1 and 515_AT2 and 521_AT1 and 10632_AT1 and 10476_AT1 and 9551_AT3 and 522_AT5) or (4905_AT1 and 516_AT1 and 515_AT3 and 10476_AT2 and 521_AT1 and 10632_AT1 and 9551_AT3 and 522_AT4) or (4905_AT1 and 515_AT3 and 521_AT1 and 10632_AT1 and 10476_AT1 and 517_AT2 and 522_AT5 and 9551_AT2) or (4905_AT1 and 515_AT3 and 522_AT2 and 10476_AT2 and 521_AT1 and 10632_AT1 and 517_AT2 and 9551_AT2) or (518_AT3 and 4905_AT1 and 9551_AT1 and 522_AT1 and 521_AT1 and 515_AT1 and 10632_AT1 and 10476_AT1) or (518_AT3 and 4905_AT1 and 515_AT3 and 521_AT1 and 10632_AT1 and 10476_AT1 and 9551_AT3 and 522_AT4) or (4905_AT1 and 522_AT2 and 515_AT2 and 521_AT1 and 518_AT1 and 10632_AT1 and 10476_AT1 and 9551_AT2) or (517_AT1 and 4905_AT1 and 522_AT2 and 515_AT2 and 10476_AT2 and 521_AT1 and 10632_AT1 and 9551_AT3) or (4905_AT1 and 9551_AT1 and 10476_AT2 and 516_AT2 and 521_AT1 and 515_AT1 and 10632_AT1 and 522_AT3) or (4905_AT1 and 516_AT1 and 9551_AT1 and 522_AT2 and 515_AT2 and 10476_AT2 and 521_AT1 and 10632_AT1) or (4905_AT1 and 522_AT2 and 515_AT2 and 10476_AT2 and 521_AT1 and 10632_AT1 and 517_AT2 and 9551_AT3) or (4905_AT1 and 516_AT1 and 9551_AT1 and 521_AT1 and 515_AT1 and 10632_AT1 and 10476_AT1 and 522_AT4) or (4905_AT1 and 522_AT2 and 515_AT2 and 516_AT2 and 521_AT1 and 10632_AT1 and 10476_AT1 and 9551_AT2) or (4905_AT1 and 516_AT1 and 9551_AT1 and 515_AT2 and 521_AT1 and 10632_AT1 and 10476_AT1 and 522_AT4) or (518_AT3 and 4905_AT1 and 521_AT1 and 515_AT1 and 10632_AT1 and 10476_AT1 and 522_AT4 and 9551_AT2) or (518_AT3 and 4905_AT1 and 515_AT3 and 521_AT1 and 10632_AT1 and 10476_AT1 and 9551_AT3 and 522_AT3) or (4905_AT1 and 522_AT1 and 521_AT1 and 515_AT1 and 10632_AT1 and 10476_AT1 and 518_AT2 and 9551_AT2) or (4905_AT1 and 515_AT3 and 10476_AT2 and 521_AT1 and 518_AT1 and 10632_AT1 and 9551_AT3 and 522_AT3) or (4905_AT1 and 9551_AT1 and 521_AT1 and 515_AT1 and 10632_AT1 and 10476_AT1 and 517_AT2 and 522_AT4) or (4905_AT1 and 516_AT1 and 9551_AT1 and 515_AT3 and 521_AT1 and 10632_AT1 and 10476_AT1 and 522_AT3) or (4905_AT1 and 516_AT1 and 515_AT2 and 10476_AT2 and 521_AT1 and 10632_AT1 and 9551_AT2 and 522_AT3) or (4905_AT1 and 521_AT1 and 518_AT1 and 515_AT1 and 10632_AT1 and 10476_AT1 and 9551_AT2 and 522_AT3) or (518_AT3 and 4905_AT1 and 521_AT1 and 515_AT1 and 10632_AT1 and 10476_AT1 and 9551_AT3 and 522_AT5) or (517_AT1 and 4905_AT1 and 9551_AT1 and 515_AT2 and 10476_AT2 and 521_AT1 and 10632_AT1 and 522_AT5) or (4905_AT1 and 10476_AT2 and 521_AT1 and 515_AT1 and 10632_AT1 and 517_AT2 and 522_AT5 and 9551_AT2) or (4905_AT1 and 9551_AT1 and 522_AT2 and 516_AT2 and 521_AT1 and 515_AT1 and 10632_AT1 and 10476_AT1) or (4905_AT1 and 516_AT1 and 10476_AT2 and 521_AT1 and 515_AT1 and 10632_AT1 and 9551_AT2 and 522_AT3) or (4905_AT1 and 9551_AT1 and 521_AT1 and 518_AT1 and 515_AT1 and 10632_AT1 and 10476_AT1 and 522_AT4) or (4905_AT1 and 515_AT2 and 521_AT1 and 10632_AT1 and 10476_AT1 and 517_AT2 and 522_AT4 and 9551_AT2) or (518_AT3 and 4905_AT1 and 515_AT3 and 522_AT2 and 10476_AT2 and 521_AT1 and 10632_AT1 and 9551_AT3) or (4905_AT1 and 516_AT1 and 521_AT1 and 515_AT1 and 10632_AT1 and 10476_AT1 and 9551_AT2 and 522_AT3) or (518_AT3 and 4905_AT1 and 515_AT2 and 10476_AT2 and 522_AT1 and 521_AT1 and 10632_AT1 and 9551_AT3) or (517_AT1 and 4905_AT1 and 10476_AT2 and 521_AT1 and 515_AT1 and 10632_AT1 and 522_AT5 and 9551_AT2) or (4905_AT1 and 9551_AT1 and 515_AT2 and 521_AT1 and 518_AT1 and 10632_AT1 and 10476_AT1 and 522_AT5) or (4905_AT1 and 9551_AT1 and 521_AT1 and 515_AT1 and 10632_AT1 and 10476_AT1 and 517_AT2 and 522_AT5) or (517_AT1 and 4905_AT1 and 521_AT1 and 515_AT1 and 10632_AT1 and 10476_AT1 and 9551_AT3 and 522_AT3) or (4905_AT1 and 515_AT2 and 516_AT2 and 521_AT1 and 10632_AT1 and 10476_AT1 and 9551_AT3 and 522_AT4) or (4905_AT1 and 515_AT2 and 10476_AT2 and 522_AT1 and 521_AT1 and 10632_AT1 and 9551_AT3 and 518_AT2) or (4905_AT1 and 515_AT3 and 521_AT1 and 518_AT1 and 10632_AT1 and 10476_AT1 and 522_AT4 and 9551_AT2) or (517_AT1 and 4905_AT1 and 522_AT2 and 10476_AT2 and 521_AT1 and 515_AT1 and 10632_AT1 and 9551_AT3) or (4905_AT1 and 515_AT3 and 10476_AT2 and 521_AT1 and 518_AT1 and 10632_AT1 and 522_AT4 and 9551_AT2) or (517_AT1 and 4905_AT1 and 515_AT3 and 521_AT1 and 10632_AT1 and 10476_AT1 and 9551_AT3 and 522_AT4) or (517_AT1 and 4905_AT1 and 9551_AT1 and 515_AT3 and 522_AT2 and 521_AT1 and 10632_AT1 and 10476_AT1) or (4905_AT1 and 522_AT2 and 516_AT2 and 521_AT1 and 515_AT1 and 10632_AT1 and 10476_AT1 and 9551_AT2) or (4905_AT1 and 516_AT1 and 521_AT1 and 515_AT1 and 10632_AT1 and 10476_AT1 and 9551_AT3 and 522_AT5) or (4905_AT1 and 516_AT1 and 9551_AT1 and 515_AT3 and 10476_AT2 and 521_AT1 and 10632_AT1 and 522_AT4) or (4905_AT1 and 515_AT3 and 10476_AT2 and 521_AT1 and 10632_AT1 and 522_AT4 and 518_AT2 and 9551_AT2) or (4905_AT1 and 516_AT1 and 515_AT2 and 522_AT1 and 521_AT1 and 10632_AT1 and 10476_AT1 and 9551_AT3) or (4905_AT1 and 10476_AT2 and 521_AT1 and 515_AT1 and 10632_AT1 and 517_AT2 and 522_AT4 and 9551_AT2) or (518_AT3 and 4905_AT1 and 522_AT2 and 515_AT2 and 521_AT1 and 10632_AT1 and 10476_AT1 and 9551_AT2) or (4905_AT1 and 516_AT1 and 515_AT3 and 10476_AT2 and 521_AT1 and 10632_AT1 and 9551_AT3 and 522_AT3) or (4905_AT1 and 515_AT2 and 10476_AT2 and 522_AT1 and 521_AT1 and 518_AT1 and 10632_AT1 and 9551_AT3) or (4905_AT1 and 522_AT2 and 515_AT2 and 10476_AT2 and 516_AT2 and 521_AT1 and 10632_AT1 and 9551_AT3) or (4905_AT1 and 9551_AT1 and 515_AT3 and 522_AT2 and 521_AT1 and 10632_AT1 and 10476_AT1 and 517_AT2) or (4905_AT1 and 522_AT2 and 515_AT2 and 521_AT1 and 10632_AT1 and 10476_AT1 and 9551_AT3 and 518_AT2) or (4905_AT1 and 9551_AT1 and 515_AT3 and 522_AT2 and 521_AT1 and 10632_AT1 and 10476_AT1 and 518_AT2) or (4905_AT1 and 10476_AT2 and 522_AT1 and 521_AT1 and 515_AT1 and 10632_AT1 and 9551_AT3 and 518_AT2) or (4905_AT1 and 9551_AT1 and 10476_AT2 and 521_AT1 and 515_AT1 and 10632_AT1 and 517_AT2 and 522_AT5) or (4905_AT1 and 9551_AT1 and 522_AT2 and 515_AT2 and 10476_AT2 and 521_AT1 and 10632_AT1 and 518_AT2) or (4905_AT1 and 515_AT3 and 10476_AT2 and 521_AT1 and 10632_AT1 and 517_AT2 and 522_AT5 and 9551_AT2) or (517_AT1 and 4905_AT1 and 9551_AT1 and 515_AT3 and 10476_AT2 and 521_AT1 and 10632_AT1 and 522_AT3) or (518_AT3 and 4905_AT1 and 515_AT3 and 522_AT2 and 10476_AT2 and 521_AT1 and 10632_AT1 and 9551_AT2) or (4905_AT1 and 515_AT2 and 10476_AT2 and 516_AT2 and 521_AT1 and 10632_AT1 and 9551_AT3 and 522_AT3) or (4905_AT1 and 515_AT3 and 522_AT1 and 516_AT2 and 521_AT1 and 10632_AT1 and 10476_AT1 and 9551_AT2) or (4905_AT1 and 515_AT3 and 10476_AT2 and 521_AT1 and 10632_AT1 and 517_AT2 and 9551_AT3 and 522_AT5) or (4905_AT1 and 9551_AT1 and 515_AT3 and 10476_AT2 and 516_AT2 and 521_AT1 and 10632_AT1 and 522_AT5) or (4905_AT1 and 9551_AT1 and 522_AT2 and 521_AT1 and 515_AT1 and 10632_AT1 and 10476_AT1 and 518_AT2) or (4905_AT1 and 10476_AT2 and 521_AT1 and 515_AT1 and 10632_AT1 and 517_AT2 and 9551_AT3 and 522_AT3) or (4905_AT1 and 515_AT2 and 516_AT2 and 521_AT1 and 10632_AT1 and 10476_AT1 and 522_AT5 and 9551_AT2) or (4905_AT1 and 516_AT1 and 9551_AT1 and 515_AT3 and 10476_AT2 and 521_AT1 and 10632_AT1 and 522_AT3) or (4905_AT1 and 9551_AT1 and 515_AT3 and 10476_AT2 and 521_AT1 and 10632_AT1 and 522_AT5 and 518_AT2) or (4905_AT1 and 515_AT3 and 10476_AT2 and 516_AT2 and 521_AT1 and 10632_AT1 and 9551_AT3 and 522_AT4) or (4905_AT1 and 516_AT1 and 9551_AT1 and 522_AT2 and 10476_AT2 and 521_AT1 and 515_AT1 and 10632_AT1) or (4905_AT1 and 515_AT3 and 521_AT1 and 10632_AT1 and 10476_AT1 and 517_AT2 and 522_AT4 and 9551_AT2) or (4905_AT1 and 515_AT3 and 10476_AT2 and 522_AT1 and 521_AT1 and 10632_AT1 and 9551_AT3 and 518_AT2) or (517_AT1 and 4905_AT1 and 522_AT2 and 10476_AT2 and 521_AT1 and 515_AT1 and 10632_AT1 and 9551_AT2) or (4905_AT1 and 516_AT1 and 515_AT2 and 10476_AT2 and 522_AT1 and 521_AT1 and 10632_AT1 and 9551_AT3) or (4905_AT1 and 515_AT3 and 10476_AT2 and 521_AT1 and 518_AT1 and 10632_AT1 and 9551_AT3 and 522_AT5) or (4905_AT1 and 515_AT3 and 10476_AT2 and 516_AT2 and 521_AT1 and 10632_AT1 and 522_AT4 and 9551_AT2) or (4905_AT1 and 9551_AT1 and 522_AT1 and 521_AT1 and 518_AT1 and 515_AT1 and 10632_AT1 and 10476_AT1) or (4905_AT1 and 521_AT1 and 515_AT1 and 10632_AT1 and 10476_AT1 and 517_AT2 and 522_AT4 and 9551_AT2) or (4905_AT1 and 516_AT1 and 9551_AT1 and 522_AT2 and 521_AT1 and 515_AT1 and 10632_AT1 and 10476_AT1) or (4905_AT1 and 515_AT3 and 10476_AT2 and 521_AT1 and 10632_AT1 and 517_AT2 and 9551_AT2 and 522_AT3) or (4905_AT1 and 9551_AT1 and 522_AT2 and 10476_AT2 and 521_AT1 and 518_AT1 and 515_AT1 and 10632_AT1) or (518_AT3 and 4905_AT1 and 522_AT2 and 515_AT2 and 10476_AT2 and 521_AT1 and 10632_AT1 and 9551_AT2) or (4905_AT1 and 515_AT3 and 10476_AT2 and 521_AT1 and 10632_AT1 and 522_AT5 and 518_AT2 and 9551_AT2) or (518_AT3 and 4905_AT1 and 10476_AT2 and 521_AT1 and 515_AT1 and 10632_AT1 and 522_AT4 and 9551_AT2) or (4905_AT1 and 516_AT1 and 9551_AT1 and 515_AT2 and 522_AT1 and 521_AT1 and 10632_AT1 and 10476_AT1) or (517_AT1 and 4905_AT1 and 515_AT3 and 521_AT1 and 10632_AT1 and 10476_AT1 and 522_AT4 and 9551_AT2) or (517_AT1 and 4905_AT1 and 9551_AT1 and 521_AT1 and 515_AT1 and 10632_AT1 and 10476_AT1 and 522_AT3) or (517_AT1 and 4905_AT1 and 515_AT3 and 10476_AT2 and 521_AT1 and 10632_AT1 and 522_AT4 and 9551_AT2) or (4905_AT1 and 9551_AT1 and 522_AT2 and 10476_AT2 and 516_AT2 and 521_AT1 and 515_AT1 and 10632_AT1) or (4905_AT1 and 521_AT1 and 515_AT1 and 10632_AT1 and 10476_AT1 and 9551_AT3 and 522_AT5 and 518_AT2) or (517_AT1 and 4905_AT1 and 9551_AT1 and 515_AT2 and 521_AT1 and 10632_AT1 and 10476_AT1 and 522_AT3) or (517_AT1 and 4905_AT1 and 515_AT2 and 521_AT1 and 10632_AT1 and 10476_AT1 and 522_AT5 and 9551_AT2) or (518_AT3 and 4905_AT1 and 515_AT3 and 521_AT1 and 10632_AT1 and 10476_AT1 and 9551_AT2 and 522_AT3) or (518_AT3 and 4905_AT1 and 9551_AT1 and 515_AT2 and 10476_AT2 and 521_AT1 and 10632_AT1 and 522_AT3) or (4905_AT1 and 515_AT2 and 10476_AT2 and 521_AT1 and 518_AT1 and 10632_AT1 and 522_AT4 and 9551_AT2) or (4905_AT1 and 522_AT2 and 10476_AT2 and 521_AT1 and 515_AT1 and 10632_AT1 and 518_AT2 and 9551_AT2) or (517_AT1 and 4905_AT1 and 10476_AT2 and 522_AT1 and 521_AT1 and 515_AT1 and 10632_AT1 and 9551_AT3) or (4905_AT1 and 515_AT2 and 522_AT1 and 521_AT1 and 10632_AT1 and 10476_AT1 and 9551_AT3 and 518_AT2) or (4905_AT1 and 9551_AT1 and 515_AT3 and 522_AT2 and 10476_AT2 and 521_AT1 and 10632_AT1 and 518_AT2) or (4905_AT1 and 10476_AT2 and 521_AT1 and 515_AT1 and 10632_AT1 and 522_AT4 and 518_AT2 and 9551_AT2) or (4905_AT1 and 9551_AT1 and 515_AT2 and 516_AT2 and 521_AT1 and 10632_AT1 and 10476_AT1 and 522_AT3) or (517_AT1 and 4905_AT1 and 9551_AT1 and 515_AT2 and 10476_AT2 and 521_AT1 and 10632_AT1 and 522_AT4) or (4905_AT1 and 515_AT3 and 521_AT1 and 518_AT1 and 10632_AT1 and 10476_AT1 and 9551_AT2 and 522_AT3) or (4905_AT1 and 9551_AT1 and 515_AT3 and 10476_AT2 and 521_AT1 and 10632_AT1 and 517_AT2 and 522_AT3) or (4905_AT1 and 515_AT2 and 10476_AT2 and 521_AT1 and 10632_AT1 and 518_AT2 and 9551_AT2 and 522_AT3) or (4905_AT1 and 9551_AT1 and 515_AT2 and 522_AT1 and 521_AT1 and 10632_AT1 and 10476_AT1 and 517_AT2) or (4905_AT1 and 522_AT1 and 516_AT2 and 521_AT1 and 515_AT1 and 10632_AT1 and 10476_AT1 and 9551_AT2) or (4905_AT1 and 516_AT1 and 522_AT2 and 515_AT2 and 521_AT1 and 10632_AT1 and
(continued) 10476_AT1 and 9551_AT3) or (4905_AT1 and 9551_AT1 and 10476_AT2 and 522_AT1 and 521_AT1 and 518_AT1 and 515_AT1 and 10632_AT1) or (4905_AT1 and 516_AT1 and 9551_AT1 and 515_AT3 and 521_AT1 and 10632_AT1 and 10476_AT1 and 522_AT4) or (4905_AT1 and 9551_AT1 and 515_AT3 and 522_AT1 and 521_AT1 and 518_AT1 and 10632_AT1 and 10476_AT1) or (4905_AT1 and 10476_AT2 and 522_AT1 and 521_AT1 and 515_AT1 and 10632_AT1 and 517_AT2 and 9551_AT2) or (517_AT1 and 4905_AT1 and 9551_AT1 and 10476_AT2 and 521_AT1 and 515_AT1 and 10632_AT1 and 522_AT3) or (4905_AT1 and 516_AT1 and 9551_AT1 and 515_AT3 and 10476_AT2 and 521_AT1 and 10632_AT1 and 522_AT5) or (518_AT3 and 4905_AT1 and 515_AT2 and 10476_AT2 and 521_AT1 and 10632_AT1 and 522_AT4 and 9551_AT2) or (4905_AT1 and 515_AT3 and 521_AT1 and 518_AT1 and 10632_AT1 and 10476_AT1 and 9551_AT3 and 522_AT5) or (4905_AT1 and 9551_AT1 and 516_AT2 and 521_AT1 and 515_AT1 and 10632_AT1 and 10476_AT1 and 522_AT3) or (517_AT1 and 4905_AT1 and 9551_AT1 and 515_AT2 and 521_AT1 and 10632_AT1 and 10476_AT1 and 522_AT4) or (4905_AT1 and 9551_AT1 and 521_AT1 and 518_AT1 and 515_AT1 and 10632_AT1 and 10476_AT1 and 522_AT3) or (517_AT1 and 4905_AT1 and 515_AT3 and 10476_AT2 and 521_AT1 and 10632_AT1 and 9551_AT3 and 522_AT4) or (518_AT3 and 4905_AT1 and 515_AT3 and 10476_AT2 and 521_AT1 and 10632_AT1 and 9551_AT3 and 522_AT5) or (518_AT3 and 4905_AT1 and 9551_AT1 and 10476_AT2 and 521_AT1 and 515_AT1 and 10632_AT1 and 522_AT4) or (4905_AT1 and 516_AT1 and 522_AT2 and 515_AT2 and 10476_AT2 and 521_AT1 and 10632_AT1 and 9551_AT3) or (4905_AT1 and 516_AT1 and 9551_AT1 and 10476_AT2 and 522_AT1 and 521_AT1 and 515_AT1 and 10632_AT1) or (4905_AT1 and 9551_AT1 and 522_AT2 and 515_AT2 and 10476_AT2 and 521_AT1 and 518_AT1 and 10632_AT1) or (4905_AT1 and 516_AT1 and 515_AT2 and 522_AT1 and 521_AT1 and 10632_AT1 and 10476_AT1 and 9551_AT2) or (4905_AT1 and 522_AT2 and 515_AT2 and 10476_AT2 and 521_AT1 and 518_AT1 and 10632_AT1 and 9551_AT3) or (4905_AT1 and 515_AT2 and 521_AT1 and 10632_AT1 and 10476_AT1 and 517_AT2 and 522_AT5 and 9551_AT2) or (4905_AT1 and 515_AT2 and 521_AT1 and 518_AT1 and 10632_AT1 and 10476_AT1 and 9551_AT3 and 522_AT5) or (518_AT3 and 4905_AT1 and 9551_AT1 and 515_AT3 and 10476_AT2 and 522_AT1 and 521_AT1 and 10632_AT1) or (4905_AT1 and 9551_AT1 and 515_AT3 and 522_AT2 and 10476_AT2 and 521_AT1 and 518_AT1 and 10632_AT1) or (4905_AT1 and 9551_AT1 and 515_AT2 and 522_AT1 and 521_AT1 and 10632_AT1 and 10476_AT1 and 518_AT2) or (518_AT3 and 4905_AT1 and 522_AT2 and 521_AT1 and 515_AT1 and 10632_AT1 and 10476_AT1 and 9551_AT2) or (4905_AT1 and 515_AT3 and 522_AT2 and 516_AT2 and 521_AT1 and 10632_AT1 and 10476_AT1 and 9551_AT2) or (4905_AT1 and 9551_AT1 and 515_AT2 and 10476_AT2 and 521_AT1 and 10632_AT1 and 522_AT4 and 518_AT2) or (4905_AT1 and 516_AT1 and 515_AT3 and 522_AT2 and 521_AT1 and 10632_AT1 and 10476_AT1 and 9551_AT3) or (4905_AT1 and 515_AT2 and 10476_AT2 and 522_AT1 and 521_AT1 and 10632_AT1 and 517_AT2 and 9551_AT2) or (4905_AT1 and 10476_AT2 and 522_AT1 and 516_AT2 and 521_AT1 and 515_AT1 and 10632_AT1 and 9551_AT3) or (4905_AT1 and 10476_AT2 and 521_AT1 and 515_AT1 and 10632_AT1 and 517_AT2 and 9551_AT3 and 522_AT5) or (517_AT1 and 4905_AT1 and 515_AT3 and 10476_AT2 and 521_AT1 and 10632_AT1 and 9551_AT2 and 522_AT3) or (518_AT3 and 4905_AT1 and 9551_AT1 and 521_AT1 and 515_AT1 and 10632_AT1 and 10476_AT1 and 522_AT3) or (4905_AT1 and 516_AT1 and 515_AT3 and 522_AT2 and 10476_AT2 and 521_AT1 and 10632_AT1 and 9551_AT3) or (4905_AT1 and 516_AT1 and 9551_AT1 and 515_AT3 and 521_AT1 and 10632_AT1 and 10476_AT1 and 522_AT5) or (4905_AT1 and 515_AT2 and 522_AT1 and 521_AT1 and 10632_AT1 and 10476_AT1 and 518_AT2 and 9551_AT2) or (4905_AT1 and 515_AT3 and 10476_AT2 and 521_AT1 and 10632_AT1 and 517_AT2 and 522_AT4 and 9551_AT2) or (4905_AT1 and 521_AT1 and 515_AT1 and 10632_AT1 and 10476_AT1 and 517_AT2 and 9551_AT3 and 522_AT4) or (4905_AT1 and 9551_AT1 and 515_AT2 and 10476_AT2 and 521_AT1 and 518_AT1 and 10632_AT1 and 522_AT5) or (4905_AT1 and 9551_AT1 and 10476_AT2 and 521_AT1 and 518_AT1 and 515_AT1 and 10632_AT1 and 522_AT3) or (4905_AT1 and 9551_AT1 and 522_AT2 and 10476_AT2 and 521_AT1 and 515_AT1 and 10632_AT1 and 518_AT2) or (4905_AT1 and 515_AT3 and 522_AT2 and 521_AT1 and 10632_AT1 and 10476_AT1 and 517_AT2 and 9551_AT3) or (518_AT3 and 4905_AT1 and 10476_AT2 and 521_AT1 and 515_AT1 and 10632_AT1 and 9551_AT3 and 522_AT3) or (517_AT1 and 4905_AT1 and 515_AT2 and 521_AT1 and 10632_AT1 and 10476_AT1 and 9551_AT3 and 522_AT3) or (4905_AT1 and 515_AT3 and 10476_AT2 and 521_AT1 and 518_AT1 and 10632_AT1 and 9551_AT3 and 522_AT4) or (4905_AT1 and 9551_AT1 and 515_AT2 and 521_AT1 and 10632_AT1 and 10476_AT1 and 517_AT2 and 522_AT4) or (518_AT3 and 4905_AT1 and 515_AT2 and 522_AT1 and 521_AT1 and 10632_AT1 and 10476_AT1 and 9551_AT2) or (518_AT3 and 4905_AT1 and 521_AT1 and 515_AT1 and 10632_AT1 and 10476_AT1 and 522_AT5 and 9551_AT2) or (4905_AT1 and 515_AT2 and 516_AT2 and 521_AT1 and 10632_AT1 and 10476_AT1 and 522_AT4 and 9551_AT2) or (4905_AT1 and 515_AT3 and 10476_AT2 and 522_AT1 and 516_AT2 and 521_AT1 and 10632_AT1 and 9551_AT2) or (517_AT1 and 4905_AT1 and 10476_AT2 and 521_AT1 and 515_AT1 and 10632_AT1 and 9551_AT2 and 522_AT3) or (517_AT1 and 4905_AT1 and 9551_AT1 and 515_AT3 and 10476_AT2 and 521_AT1 and 10632_AT1 and 522_AT4) or (4905_AT1 and 515_AT3 and 516_AT2 and 521_AT1 and 10632_AT1 and 10476_AT1 and 9551_AT3 and 522_AT3) or (4905_AT1 and 516_AT1 and 9551_AT1 and 515_AT3 and 522_AT2 and 10476_AT2 and 521_AT1 and 10632_AT1) or (518_AT3 and 4905_AT1 and 522_AT2 and 515_AT2 and 521_AT1 and 10632_AT1 and 10476_AT1 and 9551_AT3) or (4905_AT1 and 515_AT2 and 10476_AT2 and 521_AT1 and 10632_AT1 and 517_AT2 and 9551_AT3 and 522_AT4) or (518_AT3 and 4905_AT1 and 515_AT3 and 522_AT2 and 521_AT1 and 10632_AT1 and 10476_AT1 and 9551_AT2) or (4905_AT1 and 9551_AT1 and 521_AT1 and 518_AT1 and 515_AT1 and 10632_AT1 and 10476_AT1 and 522_AT5) or (4905_AT1 and 515_AT3 and 522_AT2 and 10476_AT2 and 516_AT2 and 521_AT1 and 10632_AT1 and 9551_AT2) or (4905_AT1 and 516_AT1 and 521_AT1 and 515_AT1 and 10632_AT1 and 10476_AT1 and 9551_AT3 and 522_AT4) or (4905_AT1 and 9551_AT1 and 515_AT3 and 516_AT2 and 521_AT1 and 10632_AT1 and 10476_AT1 and 522_AT5) or (4905_AT1 and 9551_AT1 and 515_AT2 and 10476_AT2 and 516_AT2 and 521_AT1 and 10632_AT1 and 522_AT5) or (517_AT1 and 4905_AT1 and 515_AT3 and 521_AT1 and 10632_AT1 and 10476_AT1 and 9551_AT3 and 522_AT3)).